Cardiolipin Biosynthesis CL(14:0/18:4(6Z,9Z,12Z,15Z)/22:5(4Z,7Z,10Z,13Z,16Z)/16:0) (PW203131)

Organism: Homo sapiens
Category: Metabolic

Description
Cardiolipin (CL) is an important component of the inner mitochondrial membrane where it constitutes about 20% of the total lipid composition. It is essential for the optimal function of numerous enzymes that are involved in mitochondrial energy metabolism (Wikipedia). Cardiolipin biosynthesis occurs mainly in the mitochondria, but there also exists an alternative synthesis route for CDP-diacylglycerol that takes place in the endoplasmic reticulum. This second route may supplement this pathway. All membrane-localized enzymes are coloured dark green in the image. First, dihydroxyacetone phosphate (or glycerone phosphate) from glycolysis is used by the cytosolic enzyme glycerol-3-phosphate dehydrogenase [NAD(+)] to synthesize sn-glycerol 3-phosphate. Second, the mitochondrial outer membrane enzyme glycerol-3-phosphate acyltransferase esterifies an acyl-group to the sn-1 position of sn-glycerol 3-phosphate to form 1-acyl-sn-glycerol 3-phosphate (lysophosphatidic acid or LPA). Third, the enzyme 1-acyl-sn-glycerol-3-phosphate acyltransferase converts LPA into phosphatidic acid (PA or 1,2-diacyl-sn-glycerol 3-phosphate) by esterifying an acyl-group to the sn-2 position of the glycerol backbone. PA is then transferred to the inner mitochondrial membrane to continue cardiolipin synthesis. Fourth, magnesium-dependent phosphatidate cytidylyltransferase catalyzes the conversion of PA into CDP-diacylglycerol. Fifth, CDP-diacylglycerol--glycerol-3-phosphate 3-phosphatidyltransferase synthesizes phosphatidylglycerophosphate (PGP). Sixth, phosphatidylglycerophosphatase and protein-tyrosine phosphatase dephosphorylates PGP to form phosphatidylglycerol (PG). Last, cardiolipin synthase catalyzes the synthesis of cardiolipin by transferring a phosphatidyl group from a second CDP-diacylglycerol to PG. It requires a divalent metal cation cofactor.

Reactions among these elements
1. Dihydroxyacetone phosphate + NADH => Glycerol 3-phosphate + NAD; enzyme: Glycerol-3-phosphate dehydrogenase [NAD(+)], cytoplasmic (GPD1)
2. Tetradecanoyl-CoA  + Glycerol 3-phosphate => Coenzyme A + LysoPA(14:0/0:0); enzyme: Glycerol-3-phosphate acyltransferase (GPAM), glycerol-3-phosphate acyltransferase
3. LysoPA(14:0/0:0) + Stearidonoyl-CoA => Coenzyme A + PA(14:0/18:4(6Z,9Z,12Z,15Z)); enzyme: 1-Acyl-sn-glycerol-3-phosphate acyltransferase epsilon

Proteins
Glycerol-3-phosphate dehydrogenase [NAD(+)], cytoplasmic (GPD1, P21695); 1-Acyl-sn-glycerol-3-phosphate acyltransferase epsilon (AGPAT5, Q9NUQ2); Phosphatidate cytidylyltransferase 2 (CDS2, O95674); CDP-diacylglycerol--glycerol-3-phosphate 3-phosphatidyltransferase, mitochondrial (PGS1, Q32NB8); Phosphatidylglycerophosphatase and protein-tyrosine phosphatase 1 (PTPMT1, Q8WUK0); Cardiolipin synthase (CRLS1, Q9UJA2); Glycerol-3-phosphate acyltransferase

Genes in the diagram
GPAM

Metabolites
CDP-DG(22:5(4Z,7Z,10Z,13Z,16Z)/16:0); Coenzyme A; Cytidine monophosphate; Cytidine triphosphate; Dihydroxyacetone phosphate; Glycerol 3-phosphate; Hydrogen Ion; LysoPA(14:0/0:0); NAD; NADH; PA(14:0/18:4(6Z,9Z,12Z,15Z)); PG(16:0/16:0); Phosphate; Pyrophosphate; Stearidonoyl-CoA; Tetradecanoyl-CoA ; Water

References
PMID 16678169, PMID 21173190, PMID 22409430, PMID 16460752